Transport of unknown mechanism in Achromobacter
Subsystem of Fig3A_workspace (cristalzucsd/Achromobacter_xylosoxidans), a genome-scale metabolic model of Achromobacter. It holds 4 reactions.
The model file names no subsystems; reactions are grouped by the subsystem or pathway that their identifiers have in BiGG, VMH, KEGG or MetaCyc, so a group may be only a fragment of its pathway.

- Acetamide [extracellular space] → Acetamide [cytosol]. Acetamide transport, extracellular, no gene assigned.
- Biotin [cytosol] ⇌ Biotin [extracellular space]. Release of biotin across the basolatral membrane, no gene assigned.
- 2,3-Dihydroxybenzoate [cytosol] + H+ [cytosol] → 2,3-dihydroxybenzoate [extracellular space]. R_DH23t, no gene assigned.
- Isobutanol [cytosol] → Isobutanol [extracellular space]. R_IBTOLt, no gene assigned.